909952.3 (emmamglass/PATHGENN): staphyloxanthin biosynthesis
Organism: Cutibacterium acnes 266
3 reactions and 1 gene.
The model file names no subsystems; reactions are grouped by the subsystem or pathway that their identifiers have in BiGG, VMH, KEGG or MetaCyc, so a group may be only a fragment of its pathway.
Identifiers like mgg:MPLG2_2121 are KEGG genes, often of other species, which seem to stand in for this genome's matching genes.

- FADH2 + 4,4'-Diaponeurosporene → (6E,8E,10E,12E,14E,16E,18E)-2,6,10,15,19,23-hexamethyltetracosa-2,6,8,10,12,14,16,18,22-nonaene + FAD in the cytosol. 4,4'-Diapophytoene:Fad Oxidoreductase (EC 1.3.8.2), encoded by mgg:MPLG2_2121.
- (6E,8E,10E,12E,14E,16E,18E)-2,6,10,15,19,23-hexamethyltetracosa-2,6,8,10,12,14,16,18,22-nonaene + FADH2 → FAD + (6E,8E,10E,12E,14E,18E)-2,6,10,15,19,23-hexamethyltetracosa-2,6,8,10,12,14,18,22-octaene in the cytosol. 4,4'-Diapophytoene:Fad Oxidoreductase (EC 1.3.8.2), encoded by mgg:MPLG2_2121.
- (6E,8E,10E,12E,14E,18E)-2,6,10,15,19,23-hexamethyltetracosa-2,6,8,10,12,14,18,22-octaene + FADH2 → Dehydrosqualene + FAD in the cytosol. 4,4'-Diapophytoene:Fad Oxidoreductase (EC 1.3.8.2), encoded by mgg:MPLG2_2121.